One subsystem of YL58 (AGStecher/OMM12-Resource), a genome-scale metabolic model of Blautia producta: 5 reactions and 3 genes.

1. N-Acetyl-D-glucosamine-6-phosphate amidohydrolase, EC 3.5.1.25, 3.5.1.80
   H2O + N-Acetyl-D-glucosamine 6-phosphate -> Acetate + D-Glucosamine phosphate  (cytosol)
   Genes: QQQ95376_1
   KEGG R02059; MetaNetX MNXR95528

2. N-Acetyl-D-galactosamine 6-phosphate amidohydrolase, EC 3.5.1.25, 3.5.1.80
   H2O + N-Acetyl-D-galactosamine 6-phosphate <-> Acetate + D-Galactosamine 6-phosphate  (cytosol)
   Genes: QQQ95376_1
   KEGG R05168; MetaNetX MNXR109369

3. D-glucosamine-6-phosphate aminohydrolase (ketol isomerizing), EC 3.5.99.6, 5.3.1.10
   H2O + D-Glucosamine phosphate -> NH3 + D-fructose-6-phosphate  (cytosol)
   Genes: QQQ91928_1
   KEGG R00765; MetaNetX MNXR99905

4. D-glucosamine-6-phosphate aminohydrolase (ketol isomerizing), EC 3.5.99.6, 5.3.1.10
   H2O + D-Glucosamine phosphate -> NH3 + 6-O-phosphonato-beta-D-fructofuranose  (cytosol)
   Genes: QQQ91928_1

5. N-Acetyl-D-glucosamine 1-phosphate 1,6-phosphomutase, EC 5.4.2.3, 2.7.5.2
   N-Acetyl-D-glucosamine 6-phosphate <-> N-Acetyl-D-glucosamine1-phosphate  (cytosol)
   Genes: QQQ94271_1

Subsystem: chitin derivatives degradation